One subsystem of S1SBMLmodel (Benjamin-Reyes-S/MitoCore-curation-workflow), a genome-scale metabolic model of Homo sapiens: 7 reactions and 5 genes.

1. CYSO L-Cysteine + Oxygen --> 3-Sulfino-L-alanine, EC 1.13.11.20
   Oxygen [cytosol] + L-Cysteine [cytosol] + 0.193367 prot_pool pseudometabolite for unmeasured proteins [autoPACMEN] → 2 H [cytosol] + 3-Sulfino-L-alanine [cytosol]
   Genes: CDO1 or CTH
   Rhea 24927; KEGG R00893; MetaNetX MNXR96993

2. 3SALATAi 3-Sulfino-L-alanine + 2-Oxoglutarate --> 3-Sulfinylpyruvate + L-Glutamate, EC 2.6.1.1
   H [cytosol] + 2-Oxoglutarate [cytosol] + 3-Sulfino-L-alanine [cytosol] + 1.87688e-06 Pseudo-metabolite of protein ENSG00000120053 [sMOMENT] + 8.68018e-05 prot_pool pseudometabolite for unmeasured proteins [autoPACMEN] → L-Glutamate [cytosol] + 3-Sulfinylpyruvate [cytosol] + arm reaction metabolite for splitting of 3SALATAi forward [sMOMENT]
   Genes: GOT1
   Rhea 70295; KEGG R02619; MetaNetX MNXR147724

3. 3SPYRSP 3-Sulfinylpyruvate + H2O --> Sulfite + Pyruvate
   H2O + 3-Sulfinylpyruvate → H + Pyruvate + Sulfite  (cytosol)
   Genes: ALG10
   KEGG R04861; MetaNetX MNXR94981

4. 3SPYRSP 3-Sulfinylpyruvate + H2O --> Sulfite + Pyruvate
   H + Pyruvate + Sulfite → H2O + 3-Sulfinylpyruvate  (cytosol)
   Genes: ALG10
   KEGG R04861; MetaNetX MNXR94981

5. 3SALATAi 3-Sulfino-L-alanine + 2-Oxoglutarate --> 3-Sulfinylpyruvate + L-Glutamate, EC 2.6.1.1
   L-Glutamate [cytosol] + 3-Sulfinylpyruvate [cytosol] + 4.96919e-06 Pseudo-metabolite of protein ENSG00000120053 [sMOMENT] + 0.000229815 prot_pool pseudometabolite for unmeasured proteins [autoPACMEN] → H [cytosol] + 2-Oxoglutarate [cytosol] + 3-Sulfino-L-alanine [cytosol] + arm reaction metabolite for splitting of 3SALATAi [sMOMENT]
   Genes: GOT1
   Rhea 70295; KEGG R02619; MetaNetX MNXR147724

6. 3SALATAi 3-Sulfino-L-alanine + 2-Oxoglutarate --> 3-Sulfinylpyruvate + L-Glutamate, EC 2.6.1.1
   H [cytosol] + 2-Oxoglutarate [cytosol] + 3-Sulfino-L-alanine [cytosol] + 1.87688e-06 Pseudo-metabolite of protein ENSG00000125166 [sMOMENT] + 8.91854e-05 prot_pool pseudometabolite for unmeasured proteins [autoPACMEN] → L-Glutamate [cytosol] + 3-Sulfinylpyruvate [cytosol] + arm reaction metabolite for splitting of 3SALATAi forward [sMOMENT]
   Genes: GOT2
   Rhea 70295; KEGG R02619; MetaNetX MNXR147724

7. 3SALATAi 3-Sulfino-L-alanine + 2-Oxoglutarate --> 3-Sulfinylpyruvate + L-Glutamate, EC 2.6.1.1
   L-Glutamate [cytosol] + 3-Sulfinylpyruvate [cytosol] + 4.96919e-06 Pseudo-metabolite of protein ENSG00000125166 [sMOMENT] + 0.000236126 prot_pool pseudometabolite for unmeasured proteins [autoPACMEN] → H [cytosol] + 2-Oxoglutarate [cytosol] + 3-Sulfino-L-alanine [cytosol] + arm reaction metabolite for splitting of 3SALATAi [sMOMENT]
   Genes: GOT2
   Rhea 70295; KEGG R02619; MetaNetX MNXR147724

Subsystem: Cysteine degradation I